glucosylglycerol biosynthesis in an organism or community that the file does not name
Subsystem of Generated by homology with MetaCyc database (JunGeng/Microbiota-D3), a genome-scale metabolic model of an organism or community that the file does not name. It holds 3 reactions and 4 genes.

1. glycerol-3-phosphate dehydrogenase (GLYC3PDEHYDROGBIOSYN-RXN), EC 1.1.1.94
   glycerone phosphate + NADH-P-OR-NOP + H+ => sn-glycerol 3-phosphate + NAD(P)+  (system)
   Genes: WP_004609145.1
   Rhea 11094; KEGG R00844, R05680

2. ADP-glucose pyrophosphorylase;glucose 1-phosphate adenylyltransferase;glucose-1-phosphate adenylyltransferase (GLUC1PADENYLTRANS-RXN), EC 2.7.7.27
   ATP + alpha-D-glucopyranose 1-phosphate + H+ => ADP-alpha-D-glucose + diphosphate  (system)
   Genes: WP_004610161.1 or WP_039904416.1
   Rhea 12121; KEGG R00948

3. phosphoglucomutase;alpha-phosphoglucomutase (PHOSPHOGLUCMUT-RXN), EC 5.4.2.2
   alpha-D-glucopyranose 1-phosphate <=> D-glucose-6-phosphate  (system)
   Genes: WP_004608951.1
   Rhea 23539; KEGG R00959